Path2Models BMID000000142203: Glucosinolate biosynthesis
Organism: Bacillus thuringiensis HD-771
3 reactions and 3 genes.
The model assigns no subsystems; reactions are grouped by the KEGG pathway of their KEGG reaction, so a group may be only a fragment of its pathway. Arrows are two-way because the pipeline did not curate directions.

- 3-methyl-2-oxobutanoate + L-glutamate <-> L-valine zwitterion + 2-oxoglutarate in the intracellular. L-Valine:2-oxoglutarate aminotransferase (EC 2.6.1.42, 2.6.1.6), encoded by BTG_11545 or BTG_13760 or BTG_28575. KEGG R01214.
- 2-oxoglutarate + L-isoleucine zwitterion <-> (S)-3-methyl-2-oxovalerate + L-glutamate in the intracellular. L-Isoleucine:2-oxoglutarate aminotransferase (EC 2.6.1.42, 2.6.1.67), encoded by BTG_11545 or BTG_13760 or BTG_28575. KEGG R02199.
- 4-methyl-2-oxopentanoate + L-glutamate <-> L-leucine zwitterion + 2-oxoglutarate in the intracellular. L-Leucine:2-oxoglutarate aminotransferase (EC 2.6.1.42, 2.6.1.6, 2.6.1.67), encoded by BTG_11545 or BTG_13760 or BTG_28575. KEGG R01090.

Genes: BTG_11545, BTG_13760, BTG_28575